One subsystem of AGORA2 Salmonella enterica subsp enterica serovar Enteritidis str 648905 5 18, a genome-scale metabolic model of Salmonella enterica subsp enterica serovar Enteritidis str 648905 5 18, version 2.01: 8 reactions and 11 genes.

- L-Carnitinyl-CoA <-> crotonobetainyl-CoA + H2O in the cytosol. Carnityl-CoA dehydratse (EC 4.2.1.149), encoded by SEEE5518_RS26200 or WP_000004387.1.
- 2,3-Dihydroxybenzoate + ATP + H+ -> (2,3-Dihydroxybenzoyl)adenylate + Diphosphate in the cytosol. 2,3-dihydroxybenzoate adenylate synthase (EC 2.7.7.58), encoded by SEEE5518_RS41840.
- Malonate + H+ -> Acetate + CO2 in the cytosol. Malonate decarboxylase (EC 4.1.1.89), encoded by unknown genes and WP_000679050.1 and unknown genes.
- L-Arginyl-Protein + H2O + H+ <-> Ammonium + Protein L-citrulline in the cytosol. Protein arginine iminohydrolase, encoded by SEEE5518_RS41505.
- NADP+ + Protein dithiol <-> H+ + NADPH + Protein disulfide in the cytosol. NADPH protein-disulfide oxidoreductase, encoded by SEEE5518_RS38540.
- Ubiquinone-8 + Tricarballylate -> cis-Aconitate + Ubiquinol-8 in the cytosol. Tricarballylate oxidase, encoded by SEEE5518_RS24265 and SEEE5518_RS24270.
- ATP + Dephospho-CoA + H+ <-> Adenine + 2-(5-triphosphoribosyl)-3-dephospho-CoA in the cytosol. triphosphoribosyl-dephospho-CoA synthase, encoded by SEEE5518_RS26635 or WP_000706208.1.
- H2O + Peptide-L-methionine + Oxidized thioredoxin <-> Peptide-L-methionine (R)-S-oxide + Reduced thioredoxin in the cytosol. Peptide-methionine thioredoxin-disulfide S-oxidoreductase, encoded by SEEE5518_RS31695.

Subsystem: Others